Alternate Carbon Metabolism in an organism that the file does not name
Subsystem of OptFlux repository model iAF692, a genome-scale metabolic model of an organism that the file does not name. It holds 15 reactions.
The model file names no subsystems; reactions are grouped by the subsystem or pathway that their identifiers have in BiGG, VMH, KEGG or MetaCyc, so a group may be only a fragment of its pathway.

1. _phosphomannomutase (PMANM), EC 5.4.2.8
   D-Mannose 1-phosphate <=> D-Mannose 6-phosphate  (cytosol)

2. mannose-6-phosphate isomerase (MAN6PI), EC 5.3.1.8
   D-Mannose 6-phosphate <=> D-Fructose 6-phosphate  (cytosol)

3. L-fuculose 1-phosphate aldolase (FCLPA), EC 4.1.2.17
   L-Fuculose 1-phosphate <=> Dihydroxyacetone phosphate + L-Lactaldehyde  (cytosol)

4. alkaline phosphatase (ALKP), EC 3.1.3, 3.1.3.1, 3.1.3.2
   Dihydroxyacetone phosphate + H2O => Dihydroxyacetone + Phosphate  (cytosol)

5. _ribokinase (RBK), EC 2.7.1.15
   ATP + D-Ribose => ADP + H+ + alpha-D-Ribose 5-phosphate  (cytosol)

6. aldehyde dehydrogenase acetaldehyde NAD (ALDD2x), EC 1.2.1.3, 1.2.1.5
   Acetaldehyde + H2O + NAD+ => Acetate + 2 H+ + NADH  (cytosol)

7. glycogen synthase UDPGlc (GLCS2)
   UDPglucose => glycogen + H+ + UDP  (cytosol)

8. glucan 1 4-alpha-glucosidase (GLCGSD)
   glycogen + H2O => D-Glucose  (cytosol)

9. hexokinase D-fructose:ATP (HEX7), EC 2.7.1.1, 2.7.1.4
   ATP + D-Fructose => ADP + D-Fructose 6-phosphate + H+  (cytosol)

10. arginine deiminase (ARGDr), EC 3.5.3.6
   L-Arginine + H2O <=> L-Citrulline + Ammonium  (cytosol)

11. Propionate kinase (PPAKr), EC 2.7.2.15
   ADP + Propanoyl phosphate <=> ATP + Propionate n-C3:0  (cytosol)

12. _phosphoglucomutase (PGMT), EC 5.4.2.2, 5.4.2.5, 5.4.2.8
   D-Glucose 1-phosphate <=> D-Glucose 6-phosphate  (cytosol)

13. phenylacetate-CoA ligase (PACCOAL), EC 6.2.1.30
   ATP + CoA + Phenylacetic acid => AMP + Phenylacetyl-CoA + Diphosphate  (cytosol)

14. UDPglucose 4-epimerase (UDPG4E), EC 5.1.3.2
   UDPglucose <=> UDPgalactose  (cytosol)

15. Phosphoglycolate phosphatase (PGLYCP), EC 3.1.3.18
   2-Phosphoglycolate + H2O => Glycolate + Phosphate  (cytosol)